De Novo Triacylglycerol Biosynthesis TG(15:0/20:1(11Z)/20:3(5Z,8Z,11Z)) (SMP0073737, PW074753)

Organism: Bos taurus
Category: Metabolite Pathway / Metabolic
Propagated by homology from SMP0017211

Summary
A triglyceride (TG, triacylglycerol, TAG, or triacylglyceride) is an ester derived from glycerol and three fatty acids. Triglycerides are the main constituents of body fat in humans and other animals, as well as vegetable fat. They are also present in the blood to enable the bidirectional transference of adipose fat and blood glucose from the liver, and are a major component of human skin oils (Wikipedia). De novo biosynthesis of triglycerides is also known as the phosphatidic acid pathway, and it is mainly associated with the liver and adipose tissue. All membrane-localized enzymes are coloured dark green in the image. First, dihydroxyacetone phosphate (or glycerone phosphate) from glycolysis is used by the cytosolic enzyme glycerol-3-phosphate dehydrogenase [NAD(+)] to synthesize sn-glycerol 3-phosphate. Second, the mitochondrial outer membrane enzyme glycerol-3-phosphate acyltransferase esterifies an acyl-group to the sn-1 position of sn-glycerol 3-phosphate to form 1-acyl-sn-glycerol 3-phosphate (lysophosphatidic acid or LPA). The next three steps are localized to the endoplasmic reticulum membrane. The enzyme 1-acyl-sn-glycerol-3-phosphate acyltransferase converts LPA into phosphatidic acid (1,2-diacyl-sn-glycerol 3-phosphate) by esterifying an acyl-group to the sn-2 position of the glycerol backbone. Next, magnesium-dependent phosphatidate phosphatase catalyzes the conversion of phosphatidic acid into diacylglycerol. Last, the enzyme diacylglycerol O-acyltransferase synthesizes triacylglycerol from diacylglycerol and a fatty acyl-CoA.

Reactions
1. NADH + Dihydroxyacetone phosphate + Hydrogen Ion => NAD + Glycerol 3-phosphate; catalysed by Glycerol-3-phosphate dehydrogenase [NAD(+)], cytoplasmic (GPD1)
2. Pentadecanoyl-CoA + Glycerol 3-phosphate => Coenzyme A + LPA(15:0/0:0); catalysed by Dihydroxyacetone phosphate acyltransferase (GNPAT)
3. Transport: LPA(15:0/0:0) [Mitochondrial Outer Membrane] => LPA(15:0/0:0) [Endoplasmic Reticulum Membrane]
4. Gondoyl-CoA + LPA(15:0/0:0) => Coenzyme A + PA(15:0/20:1(11Z)); catalysed by 1-acyl-sn-glycerol-3-phosphate acyltransferase alpha (AGPAT1)
5. Water + PA(15:0/20:1(11Z)) => DG(15:0/20:1(11Z)/0:0) + Phosphate; catalysed by Lipin 1 (LPIN1)
6. DG(15:0/20:1(11Z)/0:0) + Meadoyl-CoA => Coenzyme A + TG(15:0/20:1(11Z)/20:3(5Z,8Z,11Z)); catalysed by Diacylglycerol O-acyltransferase 1 (DGAT1)

Linked pathways
Glycolysis via Dihydroxyacetone phosphate

Proteins
Glycerol-3-phosphate dehydrogenase [NAD(+)], cytoplasmic (GPD1, Q5EA88); Dihydroxyacetone phosphate acyltransferase (GNPAT, A4IF87); Lipin 1 (LPIN1, E1BPE8); Diacylglycerol O-acyltransferase 1 (DGAT1, Q8MK44); 1-acyl-sn-glycerol-3-phosphate acyltransferase alpha (AGPAT1, Q95JH2)

Metabolites
Coenzyme A; DG(15:0/20:1(11Z)/0:0); Dihydroxyacetone phosphate; Glycerol 3-phosphate; Gondoyl-CoA; Hydrogen Ion; LPA(15:0/0:0); Meadoyl-CoA; NAD; NADH; PA(15:0/20:1(11Z)); Pentadecanoyl-CoA; Phosphate; TG(15:0/20:1(11Z)/20:3(5Z,8Z,11Z)); Water

References
PMID 8944226, PMID 16305752, PMID 11860120, PMID 19393038, PMID 11827942, PMID 12077321